Pathway: Biosynthesis of amino acids - Marinitoga aeolica
KEGG pathway maeo01230
Organism: Marinitoga aeolica (Prokaryotes > Bacteria > Thermotogota > Marinitoga)
Genes are placed on KEGG's reference pathway by orthology. The organism may not use every step.
Only part of this genome's gene assignments is listed here.
Class: Pathway map

## Pentose phosphate pathway, non-oxidative phase, fructose-6P => ribose-5P (module M00007, complete in this genome)
1. D-Fructose 6-phosphate + D-Glyceraldehyde 3-phosphate <=> D-Erythrose 4-phosphate + D-Xylulose 5-phosphate (R01067, EC 2.2.1.1). Catalysed by transketolase: JRV97_03425.
2. D-Erythrose 4-phosphate + D-Fructose 6-phosphate <=> Sedoheptulose 7-phosphate + D-Glyceraldehyde 3-phosphate. Sedoheptulose 7-phosphate + D-Glyceraldehyde 3-phosphate <=> D-Erythrose 4-phosphate + D-Fructose 6-phosphate (R08575, EC 2.2.1.2). Catalysed by transaldolase: fsa (JRV97_07535).
3. Sedoheptulose 7-phosphate + D-Glyceraldehyde 3-phosphate <=> D-Ribose 5-phosphate + D-Xylulose 5-phosphate (R01641, EC 2.2.1.1). Catalysed by transketolase: JRV97_03425.
4. D-Xylulose 5-phosphate <=> D-Ribulose 5-phosphate. D-Ribulose 5-phosphate <=> D-Xylulose 5-phosphate (R01529, EC 5.1.3.1). Catalysed by ribulose-phosphate 3-epimerase: rpe (JRV97_07725).
5. D-Ribulose 5-phosphate <=> D-Ribose 5-phosphate. D-Ribose 5-phosphate <=> D-Ribulose 5-phosphate (R01056, EC 5.3.1.6). Catalysed by ribose 5-phosphate isomerase B: JRV97_03435.

## Proline biosynthesis, glutamate => proline (module M00015, complete in this genome)
1. L-Glutamate => L-Glutamyl 5-phosphate. ATP + L-Glutamate <=> ADP + L-Glutamyl 5-phosphate (R00239, EC 2.7.2.11). Catalysed by glutamate 5-kinase: proB (JRV97_00140).
2. L-Glutamyl 5-phosphate => L-Glutamate 5-semialdehyde. Reaction R03313.
3. L-Glutamate 5-semialdehyde => (S)-1-Pyrroline-5-carboxylate. L-Glutamate 5-semialdehyde <=> (S)-1-Pyrroline-5-carboxylate + H2O (R03314). Non-enzymatic.
4. (S)-1-Pyrroline-5-carboxylate => L-Proline. L-Proline + NADP+ <=> (S)-1-Pyrroline-5-carboxylate + NADPH + H+ (R01251, EC 1.5.1.2). Catalysed by pyrroline-5-carboxylate reductase: proC (JRV97_00150).

## Shikimate pathway, phosphoenolpyruvate + erythrose-4P => chorismate (module M00022, partly present)
1. Phosphoenolpyruvate + D-Erythrose 4-phosphate => 2-Dehydro-3-deoxy-D-arabino-heptonate 7-phosphate. Phosphoenolpyruvate + D-Erythrose 4-phosphate + H2O <=> 2-Dehydro-3-deoxy-D-arabino-heptonate 7-phosphate + Orthophosphate (R01826, EC 2.5.1.54). Catalysed by 3-deoxy-7-phosphoheptulonate synthase: aroF (JRV97_01300), aroF (JRV97_09305).
2. 2-Dehydro-3-deoxy-D-arabino-heptonate 7-phosphate => 3-Dehydroquinate. 2-Dehydro-3-deoxy-D-arabino-heptonate 7-phosphate <=> 3-Dehydroquinate + Orthophosphate (R03083, EC 4.2.3.4). Catalysed by 3-dehydroquinate synthase: JRV97_01475.
3. 3-Dehydroquinate => 3-Dehydroshikimate. 3-Dehydroquinate <=> 3-Dehydroshikimate + H2O (R03084, EC 4.2.1.10). Catalysed by 3-dehydroquinate dehydratase II: aroQ (JRV97_08545).
4. 3-Dehydroshikimate => Shikimate. Reaction R02413.
5. Shikimate => Shikimate 3-phosphate. Reaction R02412.
6. Shikimate 3-phosphate => 5-O-(1-Carboxyvinyl)-3-phosphoshikimate. Phosphoenolpyruvate + Shikimate 3-phosphate <=> Orthophosphate + 5-O-(1-Carboxyvinyl)-3-phosphoshikimate (R03460, EC 2.5.1.19). Catalysed by 3-phosphoshikimate 1-carboxyvinyltransferase: aroA (JRV97_09310).
7. 5-O-(1-Carboxyvinyl)-3-phosphoshikimate => Chorismate. 5-O-(1-Carboxyvinyl)-3-phosphoshikimate <=> Chorismate + Orthophosphate (R01714, EC 4.2.3.5). Catalysed by chorismate synthase: aroC (JRV97_08535).

## Formaldehyde assimilation, ribulose monophosphate pathway (module M00345, partly present)
1. D-Ribulose 5-phosphate + Formaldehyde <=> D-arabino-Hex-3-ulose 6-phosphate. Reaction R05338.
2. D-arabino-Hex-3-ulose 6-phosphate <=> D-Fructose 6-phosphate. Reaction R05339.
3. D-Fructose 6-phosphate <=> D-Fructose 1,6-bisphosphate. ATP + D-Fructose 6-phosphate <=> ADP + D-Fructose 1,6-bisphosphate (R00756, EC 2.7.1.11). Catalysed by 6-phosphofructokinase 1: pfkA (JRV97_09395).
4. D-Fructose 1,6-bisphosphate <=> D-Glyceraldehyde 3-phosphate. D-Fructose 1,6-bisphosphate <=> Glycerone phosphate + D-Glyceraldehyde 3-phosphate (R01068, EC 4.1.2.13). Catalysed by fructose-bisphosphate aldolase, class II: fba (JRV97_02655).

## Citrate cycle, first carbon oxidation, oxaloacetate => 2-oxoglutarate (module M00010, partly present)
1. Oxaloacetate + Acetyl-CoA => Citrate. Citrate + CoA <=> Acetyl-CoA + H2O + Oxaloacetate (R00351, EC 2.3.3.1). Catalysed by citrate synthase: JRV97_00165.
2. Citrate => Isocitrate. Reaction R01325 then R01900 or R01324.
3. Isocitrate => 2-Oxoglutarate. Isocitrate + NADP+ <=> Oxalosuccinate + NADPH + H+ (R01899, EC 1.1.1.42). Catalysed by isocitrate dehydrogenase: JRV97_00135. Then: Oxalosuccinate <=> 2-Oxoglutarate + CO2 (R00268, EC 1.1.1.42). Catalysed by isocitrate dehydrogenase: JRV97_00135. Alternatively: Isocitrate + NADP+ <=> 2-Oxoglutarate + CO2 + NADPH + H+ (R00267, EC 1.1.1.42). Catalysed by isocitrate dehydrogenase: JRV97_00135.

## Further reactions
3-Methyl-2-oxobutanoic acid <=> L-Valine. L-Valine + 2-Oxoglutarate <=> 3-Methyl-2-oxobutanoic acid + L-Glutamate (R01214, EC 2.6.1.42). Catalysed by branched-chain amino acid aminotransferase: JRV97_10390.
(S)-3-Methyl-2-oxopentanoic acid <=> L-Isoleucine. L-Isoleucine + 2-Oxoglutarate <=> (S)-3-Methyl-2-oxopentanoic acid + L-Glutamate (R02199, EC 2.6.1.42). Catalysed by branched-chain amino acid aminotransferase: JRV97_10390.
2,3,4,5-Tetrahydrodipicolinate => N-Acetyl-L-2-amino-6-oxopimelate. 2,3,4,5-Tetrahydrodipicolinate + Acetyl-CoA + H2O <=> N-Acetyl-L-2-amino-6-oxopimelate + CoA (R04364, EC 2.3.1.89). Catalysed by tetrahydrodipicolinate N-acetyltransferase: dapD (JRV97_11015).
meso-2,6-Diaminoheptanedioate => L-Lysine. meso-2,6-Diaminoheptanedioate <=> L-Lysine + CO2 (R00451, EC 4.1.1.20). Catalysed by diaminopimelate decarboxylase: JRV97_11000.
N-Succinyl-2-L-amino-6-oxoheptanedioate => N-Succinyl-LL-2,6-diaminoheptanedioate. N-Succinyl-LL-2,6-diaminoheptanedioate + 2-Oxoglutarate <=> N-Succinyl-2-L-amino-6-oxoheptanedioate + L-Glutamate (R04475, EC 2.6.1.17). Catalysed by acetylornithine/N-succinyldiaminopimelate aminotransferase: JRV97_11025.
N-Acetyl-L-glutamate 5-semialdehyde => N-Acetylornithine. N-Acetylornithine + 2-Oxoglutarate <=> N-Acetyl-L-glutamate 5-semialdehyde + L-Glutamate (R02283, EC 2.6.1.11). Catalysed by acetylornithine/N-succinyldiaminopimelate aminotransferase: JRV97_11025.
N-Acetylornithine + Carbamoyl phosphate => N-Acetyl-L-citrulline. Carbamoyl phosphate + N-Acetylornithine <=> Orthophosphate + N-Acetyl-L-citrulline (R07245, EC 2.1.3.9). Catalysed by N-acetylornithine carbamoyltransferase: JRV97_03955.
D-Glyceraldehyde 3-phosphate <=> 3-Phospho-D-glyceroyl phosphate. D-Glyceraldehyde 3-phosphate + Orthophosphate + NAD+ <=> 3-Phospho-D-glyceroyl phosphate + NADH + H+ (R01061, EC 1.2.1.12). Catalysed by glyceraldehyde 3-phosphate dehydrogenase (phosphorylating): gap (JRV97_08800).
3-Phospho-D-glycerate <=> 2-Phospho-D-glycerate. 2-Phospho-D-glycerate <=> 3-Phospho-D-glycerate (R01518, EC 5.4.2.12). Catalysed by 2,3-bisphosphoglycerate-independent phosphoglycerate mutase: JRV97_11540.
2-Phospho-D-glycerate <=> Phosphoenolpyruvate. 2-Phospho-D-glycerate <=> Phosphoenolpyruvate + H2O (R00658, EC 4.2.1.11). Catalysed by enolase 1/2/3: eno (JRV97_02485), eno (JRV97_04785).
Indoleglycerol phosphate => L-Tryptophan. L-Serine + Indoleglycerol phosphate <=> L-Tryptophan + D-Glyceraldehyde 3-phosphate + H2O (R02722, EC 4.2.1.20). Catalysed by tryptophan synthase beta chain: JRV97_00010.
Carbamoyl phosphate + L-Ornithine => L-Citrulline. Carbamoyl phosphate + L-Ornithine <=> Orthophosphate + L-Citrulline (R01398, EC 2.1.3.3). Catalysed by ornithine carbamoyltransferase: argF (JRV97_09770).
O-Phospho-L-homoserine => L-Threonine. O-Phospho-L-homoserine + H2O <=> L-Threonine + Orthophosphate (R01466, EC 4.2.3.1). Catalysed by threonine synthase: thrC (JRV97_02890).
O-Phospho-L-serine => L-Serine. O-Phospho-L-serine + H2O <=> L-Serine + Orthophosphate (R00582, EC 3.1.3.3). Catalysed by phosphoserine phosphatase: JRV97_03205.
Phenylpyruvate => L-Phenylalanine. L-Phenylalanine + 2-Oxoglutarate <=> Phenylpyruvate + L-Glutamate (R00694, EC 2.6.1.1). Catalysed by aspartate aminotransferase: JRV97_08725.
3-(4-Hydroxyphenyl)pyruvate => L-Tyrosine. L-Tyrosine + 2-Oxoglutarate <=> 3-(4-Hydroxyphenyl)pyruvate + L-Glutamate (R00734, EC 2.6.1.1). Catalysed by aspartate aminotransferase: JRV97_08725.
L-Aspartate <=> Oxaloacetate. L-Aspartate + 2-Oxoglutarate <=> Oxaloacetate + L-Glutamate (R00355, EC 2.6.1.1). Catalysed by aspartate aminotransferase: JRV97_08725.
L-Aspartate => L-Asparagine. ATP + L-Aspartate + L-Glutamine + H2O <=> AMP + Diphosphate + L-Asparagine + L-Glutamate (R00578, EC 6.3.5.4). Catalysed by asparagine synthase (glutamine-hydrolysing): asnB (JRV97_03990).
L-Threonine <=> Glycine. L-Threonine <=> Glycine + Acetaldehyde (R00751, EC 4.1.2.48). Catalysed by threonine aldolase: ltaE (JRV97_10860).
L-Serine => Pyruvate. L-Serine <=> Pyruvate + Ammonia (R00220, EC 4.3.1.17). Catalysed by L-serine dehydratase: sdaAB (JRV97_04775), sdaAA (JRV97_04780).
(S)-1-Pyrroline-5-carboxylate => L-Proline. L-Proline + NAD+ <=> (S)-1-Pyrroline-5-carboxylate + NADH + H+ (R01248, EC 1.5.1.2). Catalysed by pyrroline-5-carboxylate reductase: proC.
L-Leucine <=> 4-Methyl-2-oxopentanoate. L-Leucine + 2-Oxoglutarate <=> 4-Methyl-2-oxopentanoate + L-Glutamate (R01090, EC 2.6.1.42). Catalysed by branched-chain amino acid aminotransferase: JRV97_10390.

## Modules complete in this genome
Pentose phosphate pathway, non-oxidative phase, fructose-6P => ribose-5P (M00007)
Proline biosynthesis, glutamate => proline (M00015)
